# Glycine, serine and threonine metabolism - Francisella tularensis subsp. novicida F6168
KEGG pathway ftd00260
Organism: Francisella tularensis subsp. novicida F6168 (Prokaryotes > Bacteria > other Gammaproteobacteria > Francisella)
Derived from the reference map by orthology, which does not show that the pathway is active here.
Class: Metabolism > Amino acid metabolism

Serine is derived from 3-phospho-D-glycerate, an intermediate of glycolysis, and glycine is derived from serine. Threonine is an essential amino acid, which animals cannot synthesize. In bacteria and plants, threonine is derived from aspartate.

Threonine biosynthesis, aspartate => homoserine => threonine (module M00018, complete in this genome):
1. L-Aspartate => 4-Phospho-L-aspartate. ATP + L-Aspartate <=> ADP + 4-Phospho-L-aspartate (R00480, EC 2.7.2.4). Catalysed by aspartate kinase: AS84_757; bifunctional aspartokinase / homoserine dehydrogenase 1: AS84_162.
2. 4-Phospho-L-aspartate => L-Aspartate 4-semialdehyde. L-Aspartate 4-semialdehyde + Orthophosphate + NADP+ <=> 4-Phospho-L-aspartate + NADPH + H+ (R02291, EC 1.2.1.11). Catalysed by aspartate-semialdehyde dehydrogenase: asd (AS84_163).
3. L-Aspartate 4-semialdehyde <=> L-Homoserine. L-Homoserine + NAD+ <=> L-Aspartate 4-semialdehyde + NADH + H+ (R01773, EC 1.1.1.3). Catalysed by bifunctional aspartokinase / homoserine dehydrogenase 1: AS84_162. Alternatively: L-Homoserine + NADP+ <=> L-Aspartate 4-semialdehyde + NADPH + H+ (R01775, EC 1.1.1.3). Catalysed by bifunctional aspartokinase / homoserine dehydrogenase 1: AS84_162.
4. L-Homoserine => O-Phospho-L-homoserine. ATP + L-Homoserine <=> ADP + O-Phospho-L-homoserine (R01771, EC 2.7.1.39). Catalysed by homoserine kinase: thrB (AS84_161).
5. O-Phospho-L-homoserine => L-Threonine. O-Phospho-L-homoserine + H2O <=> L-Threonine + Orthophosphate (R01466, EC 4.2.3.1). Catalysed by threonine synthase: thrC (AS84_1478), thrC (AS84_160).

Serine biosynthesis, glycerate-3P => serine (module M00020, complete in this genome):
1. 3-Phospho-D-glycerate <=> 3-Phosphonooxypyruvate. 3-Phospho-D-glycerate + NAD+ <=> 3-Phosphonooxypyruvate + NADH + H+ (R01513, EC 1.1.1.95). Catalysed by D-3-phosphoglycerate dehydrogenase / 2-oxoglutarate reductase: AS84_1265.
2. 3-Phosphonooxypyruvate <=> O-Phospho-L-serine. O-Phospho-L-serine + 2-Oxoglutarate <=> 3-Phosphonooxypyruvate + L-Glutamate (R04173, EC 2.6.1.52). Catalysed by phosphoserine aminotransferase: AS84_1574.
3. O-Phospho-L-serine => L-Serine. O-Phospho-L-serine + H2O <=> L-Serine + Orthophosphate (R00582, EC 3.1.3.3). Catalysed by phosphoserine phosphatase: AS84_1799.

Glycine cleavage system (module M00621, complete in this genome):
1. Glycine + Lipoylprotein <=> [Protein]-S8-aminomethyldihydrolipoyllysine + CO2 (R03425, EC 1.4.4.2). Catalysed by glycine cleavage system P protein (glycine dehydrogenase) subunit 1: AS84_177; glycine cleavage system P protein (glycine dehydrogenase) subunit 2: AS84_176.
2. [Protein]-S8-aminomethyldihydrolipoyllysine + Tetrahydrofolate <=> Dihydrolipoylprotein + 5,10-Methylenetetrahydrofolate + Ammonia (R04125, EC 2.1.2.10). Catalysed by glycine cleavage system T protein (aminomethyltransferase): gcvT (AS84_179).
3. Dihydrolipoylprotein => Lipoylprotein. Dihydrolipoylprotein + NAD+ <=> Lipoylprotein + NADH + H+ (R03815, EC 1.8.1.4). Catalysed by dihydrolipoyl dehydrogenase: lpdA (AS84_1013).
4. From the substrate of step 2: Glycine + Tetrahydrofolate => Ammonia + 5,10-Methylenetetrahydrofolate. Glycine + Tetrahydrofolate + NAD+ <=> 5,10-Methylenetetrahydrofolate + Ammonia + CO2 + NADH + H+ (R01221, EC 1.4.1.27). Catalysed by glycine cleavage system P protein (glycine dehydrogenase) subunit 1: AS84_177; glycine cleavage system P protein (glycine dehydrogenase) subunit 2: AS84_176; dihydrolipoyl dehydrogenase: lpdA; glycine cleavage system T protein (aminomethyltransferase): gcvT; glycine cleavage system H protein: gcvH (AS84_1323), gcvH (AS84_178).

Further reactions:
- Glycine <=> L-Serine. 5,10-Methylenetetrahydrofolate + Glycine + H2O <=> Tetrahydrofolate + L-Serine (R00945, EC 2.1.2.1). Catalysed by glycine hydroxymethyltransferase: AS84_1255.
- L-Serine => Pyruvate. L-Serine <=> Pyruvate + Ammonia (R00220, EC 4.3.1.17). Catalysed by L-serine dehydratase: AS84_1792.
- Glycine <=> L-2-Amino-3-oxobutanoic acid. Acetyl-CoA + Glycine <=> CoA + L-2-Amino-3-oxobutanoic acid (R00371, EC 2.3.1.29). Catalysed by glycine C-acetyltransferase: kbl (AS84_50).
- L-Threonine => L-2-Amino-3-oxobutanoic acid. L-Threonine + NAD+ <=> L-2-Amino-3-oxobutanoic acid + NADH + H+ (R01465, EC 1.1.1.103). Catalysed by threonine 3-dehydrogenase: tdh (AS84_51).
- L-Serine => Phosphatidylserine. CDP-diacylglycerol + L-Serine <=> CMP + Phosphatidylserine (R01800, EC 2.7.8.8). Catalysed by CDP-diacylglycerol---serine O-phosphatidyltransferase: AS84_340.
- L-Serine => L-Tryptophan. L-Serine + Indoleglycerol phosphate <=> L-Tryptophan + D-Glyceraldehyde 3-phosphate + H2O (R02722, EC 4.2.1.20). Catalysed by tryptophan synthase alpha chain: trpA (AS84_747); tryptophan synthase beta chain: trpB (AS84_748).
- D-Glycerate => 2-Phospho-D-glycerate. D-Glycerate + ATP <=> 2-Phospho-D-glycerate + ADP (R08572, EC 2.7.1.165). Catalysed by glycerate 2-kinase: AS84_1869.
- 2-Phospho-D-glycerate <=> 3-Phospho-D-glycerate (R01518, EC 5.4.2.12). Catalysed by 2,3-bisphosphoglycerate-independent phosphoglycerate mutase: gpmI (AS84_20).

Modules complete in this genome:
- Serine biosynthesis, glycerate-3P => serine (M00020)
- Threonine biosynthesis, aspartate => homoserine => threonine (M00018)
- Glycine cleavage system (M00621)
